One subsystem of GCF_964252455.1 (pascalaldo/bigg_models_data), a genome-scale metabolic model of an organism or community that the file does not name: 56 reactions and 57 genes.
The model file names no subsystems; reactions are grouped by the subsystem or pathway that their identifiers have in BiGG, VMH, KEGG or MetaCyc, so a group may be only a fragment of its pathway.

reaction | equation | compartment | EC | gene rule | PMID
1,2 diacylglycerol transport via flipping (periplasm to cytoplasm, n-C16:0) | 1,2-Diacyl-sn-glycerol (dihexadecanoyl, n-C16:0) [periplasm] -> 1,2-Diacyl-sn-glycerol (dihexadecanoyl, n-C16:0) [cytosol] | several | - | - | -
Acetaldehyde reversible transport (periplasm) | Acetaldehyde [periplasm] <-> Acetaldehyde [cytosol] | several | - | none (spontaneous) | -
Adenine transport via proton symport (reversible) (periplasm) | Adenine [periplasm] + H+ [periplasm] -> Adenine [cytosol] + H+ [cytosol] | several | - | CLOINNGCF_964252455_17310 | -
AEP transport via ABC system periplasm | 2-Aminoethylphosphonate [periplasm] + ATP [cytosol] + H2O [cytosol] -> 2-Aminoethylphosphonate [cytosol] + ADP [cytosol] + H+ [cytosol] + Phosphate [cytosol] | several | - | CLOINNGCF_964252455_11605 or (CLOINNGCF_964252455_08440 and CLOINNGCF_964252455_13140 and CLOINNGCF_964252455_13145) | -
Quorum signal AI-2 exporter | (2R,4S)-2-methyl-2,3,3,4-tetrahydroxytetrahydrofuran [cytosol] -> (2R,4S)-2-methyl-2,3,3,4-tetrahydroxytetrahydrofuran [periplasm] | several | - | CLOINNGCF_964252455_13040 | -
D-alanyl-D-alanine (DalaDala) transport via ABC system (periplasm) | D-Alanyl-D-alanine [periplasm] + ATP [cytosol] + H2O [cytosol] -> ADP [cytosol] + D-Alanyl-D-alanine [cytosol] + H+ [cytosol] + Phosphate [cytosol] | several | - | CLOINNGCF_964252455_09795 or CLOINNGCF_964252455_09800 or (CLOINNGCF_964252455_09795 and CLOINNGCF_964252455_09800) | -
L-aspartate transport via ABC system (periplasm) | L-Aspartate [periplasm] + ATP [cytosol] + H2O [cytosol] -> ADP [cytosol] + L-Aspartate [cytosol] + H+ [cytosol] + Phosphate [cytosol] | several | 3.6.3.21 | CLOINNGCF_964252455_05565 or CLOINNGCF_964252455_20810 | -
L-aspartate uptake via facillitated diffusion | L-Aspartate [periplasm] <-> L-Aspartate [cytosol] | several | - | - | -
Succinate:aspartate antiporter (periplasm) | L-Aspartate [periplasm] + Succinate [cytosol] <-> L-Aspartate [cytosol] + Succinate [periplasm] | several | - | CLOINNGCF_964252455_17985 | -
Succinate:fumarate antiporter (periplasm) | Fumarate [periplasm] + Succinate [cytosol] <-> Fumarate [cytosol] + Succinate [periplasm] | several | - | CLOINNGCF_964252455_17985 | -
Succinate:malate antiporter (periplasm) | L-Malate [periplasm] + Succinate [cytosol] <-> L-Malate [cytosol] + Succinate [periplasm] | several | - | CLOINNGCF_964252455_17985 | -
Calcium transport via ABC system (periplasm) | ATP [cytosol] + Calcium [periplasm] + H2O [cytosol] -> ADP [cytosol] + Calcium [cytosol] + H+ [cytosol] + Phosphate [cytosol] | several | 3.6.3.8 | CLOINNGCF_964252455_02705 | -
Cellobiose transport via PEPPyr PTS | Cellobiose [extracellular space] + Phosphoenolpyruvate [cytosol] -> 6-Phospho-beta-D-glucosyl-(1,4)-D-glucose [cytosol] + Pyruvate [cytosol] | several | - | CLOINNGCF_964252455_17845 or (CLOINNGCF_964252455_09825 and CLOINNGCF_964252455_14935) or (CLOINNGCF_964252455_16315 and CLOINNGCF_964252455_16325) or (CLOINNGCF_964252455_05630 and CLOINNGCF_964252455_09825 and CLOINNGCF_964252455_14935) or (CLOINNGCF_964252455_09825 and CLOINNGCF_964252455_14935 and CLOINNGCF_964252455_17795) or (CLOINNGCF_964252455_09825 and CLOINNGCF_964252455_14935 and CLOINNGCF_964252455_16325 and CLOINNGCF_964252455_17795) or (CLOINNGCF_964252455_09825 and CLOINNGCF_964252455_14935 and CLOINNGCF_964252455_16315 and CLOINNGCF_964252455_16325 and CLOINNGCF_964252455_17795) | -
CO2 transporter via diffusion (periplasm) | CO2 [periplasm] <-> CO2 [cytosol] | several | - | none (spontaneous) | -
Co transport via diffusion (periplasm to cytosol) | Carbon monoxide [periplasm] <-> Carbon monoxide [cytosol] | several | - | none (spontaneous) | -
D-alanine transport via ABC peptide transporter | D-Alanine [periplasm] + ATP [cytosol] + H2O [cytosol] -> ADP [cytosol] + D-Alanine [cytosol] + H+ [cytosol] + Phosphate [cytosol] | several | - | CLOINNGCF_964252455_14490 | -
Ethanol reversible transport via diffusion (periplasm) | Ethanol [periplasm] <-> Ethanol [cytosol] | several | - | none (spontaneous) | -
FAD transporter, periplasm | FAD [cytosol] -> FAD [periplasm] | several | - | CLOINNGCF_964252455_09945 | -
Formaldehyde transport via diffusion (periplasm) | Formaldehyde [periplasm] <-> Formaldehyde [cytosol] | several | - | none (spontaneous) | -
Iron (II) transport via ABC system (GTP) (periplasm) | Fe2+ [periplasm] + GTP [cytosol] + H2O [cytosol] -> Fe2+ [cytosol] + GDP [cytosol] + H+ [cytosol] + Phosphate [cytosol] | several | - | CLOINNGCF_964252455_01635 or CLOINNGCF_964252455_10880 | -
Iron (III) transport via ABC system (GTP) (periplasm) | Iron (Fe3+) [periplasm] + GTP [cytosol] + H2O [cytosol] -> Iron (Fe3+) [cytosol] + GDP [cytosol] + H+ [cytosol] + Phosphate [cytosol] | several | - | CLOINNGCF_964252455_01635 | -
FMN transporter, periplasm | FMN C17H19N4O9P [cytosol] -> FMN C17H19N4O9P [periplasm] | several | - | CLOINNGCF_964252455_09945 | -
Fructose transport via PEP:Pyr PTS (f6p generating) (periplasm) | D-Fructose [periplasm] + Phosphoenolpyruvate [cytosol] -> D-Fructose 6-phosphate [cytosol] + Pyruvate [cytosol] | several | - | (CLOINNGCF_964252455_08180 and CLOINNGCF_964252455_12605) or (CLOINNGCF_964252455_08180 and CLOINNGCF_964252455_15115) or (CLOINNGCF_964252455_15115 and CLOINNGCF_964252455_20235) | -
D-fructose transport via PEP:Pyr PTS (periplasm) | D-Fructose [periplasm] + Phosphoenolpyruvate [cytosol] -> D-Fructose 1-phosphate [cytosol] + Pyruvate [cytosol] | several | - | CLOINNGCF_964252455_14590 | -
Fumarate transport via proton symport (3 H) (periplasm) | Fumarate [periplasm] + 3 H+ [periplasm] -> Fumarate [cytosol] + 3 H+ [cytosol] | several | - | CLOINNGCF_964252455_17985 | -
D-galactose transport via ABC system (periplasm) | ATP [cytosol] + D-Galactose [periplasm] + H2O [cytosol] -> ADP [cytosol] + D-Galactose [cytosol] + H+ [cytosol] + Phosphate [cytosol] | several | 3.6.3.17 | CLOINNGCF_964252455_00805 or CLOINNGCF_964252455_00810 or (CLOINNGCF_964252455_00805 and CLOINNGCF_964252455_00810) or (CLOINNGCF_964252455_00810 and CLOINNGCF_964252455_04705) | -
D-glucose transport via ABC system (periplasm) | ATP [cytosol] + D-Glucose [periplasm] + H2O [cytosol] -> ADP [cytosol] + D-Glucose [cytosol] + H+ [cytosol] + Phosphate [cytosol] | several | 3.6.3.17 | CLOINNGCF_964252455_00805 or CLOINNGCF_964252455_13145 or (CLOINNGCF_964252455_00805 and CLOINNGCF_964252455_00810) or (CLOINNGCF_964252455_00810 and CLOINNGCF_964252455_04705) | -
D-glucose transport via PEP:Pyr PTS (periplasm) | D-Glucose [periplasm] + Phosphoenolpyruvate [cytosol] -> D-Glucose 6-phosphate [cytosol] + Pyruvate [cytosol] | several | - | CLOINNGCF_964252455_17855 or (CLOINNGCF_964252455_08180 and CLOINNGCF_964252455_12605) or (CLOINNGCF_964252455_08180 and CLOINNGCF_964252455_15115) or (CLOINNGCF_964252455_15115 and CLOINNGCF_964252455_20235) | -
Glycerol transport via channel (periplasm) | Glycerol [cytosol] <-> Glycerol [periplasm] | several | - | none (spontaneous) | -
Guanine transport in via proton symport (periplasm) | Guanine [periplasm] + H+ [periplasm] -> Guanine [cytosol] + H+ [cytosol] | several | - | CLOINNGCF_964252455_19170 | -
Guanine transport via diffusion (periplasm) | Guanine [periplasm] <-> Guanine [cytosol] | several | - | - | -
H2O transport via diffusion (periplasm) | H2O [periplasm] <-> H2O [cytosol] | several | - | none (spontaneous) | -
Hydrogen transport diffusion (periplasm) | Hydrogen [periplasm] <-> Hydrogen [cytosol] | several | - | none (spontaneous) | -
H+/K+ gastric/non-gastric P-ATPase and ABC ATPase (periplasm) | ATP [cytosol] + H2O [cytosol] + Potassium [periplasm] -> ADP [cytosol] + H+ [periplasm] + Potassium [cytosol] + Phosphate [cytosol] | several | 3.6.3.10, 3.6.3.12 | CLOINNGCF_964252455_02315 and CLOINNGCF_964252455_02320 | -
Hypoxanthine transport in via proton symport (periplasm) | H+ [periplasm] + Hypoxanthine [periplasm] -> H+ [cytosol] + Hypoxanthine [cytosol] | several | - | CLOINNGCF_964252455_19170 | -
Hypoxanthine transport (periplasm) | Hypoxanthine [periplasm] <-> Hypoxanthine [cytosol] | several | - | - | -
2-O-alpha-mannosyl-D-glycerate transport via PEP:Pyr PTS (periplasm) | 2(alpha-D-Mannosyl)-D-glycerate [periplasm] + Phosphoenolpyruvate [cytosol] -> 2(alpha-D-Mannosyl-6-phosphate)-D-glycerate [cytosol] + Pyruvate [cytosol] | several | - | CLOINNGCF_964252455_14580 | -
Methanol reversible transport via diffusion (periplasm) | Methanol [periplasm] <-> Methanol [cytosol] | several | - | none (spontaneous) | -
Magnesium transport in via proton symport (periplasm) | H+ [periplasm] + Magnesium [periplasm] -> H+ [cytosol] + Magnesium [cytosol] | several | - | CLOINNGCF_964252455_02255 | -
Manganese transport in via permease (no H+) | Manganese [cytosol] -> Manganese [periplasm] | several | - | CLOINNGCF_964252455_07665 | -
Mannitol transport via PEP:Pyr PTS (periplasm) | D-Mannitol [periplasm] + Phosphoenolpyruvate [cytosol] -> D-Mannitol 1-phosphate [cytosol] + Pyruvate [cytosol] | several | - | CLOINNGCF_964252455_17745 or (CLOINNGCF_964252455_07755 and CLOINNGCF_964252455_09555) or (CLOINNGCF_964252455_09285 and CLOINNGCF_964252455_09290) | -
Phosphatidate transport via ABC system (n-C16:0, periplasm) | ATP [cytosol] + H2O [cytosol] + 1,2-dihexadecanoyl-sn-glycerol 3-phosphate [cytosol] -> ADP [cytosol] + H+ [cytosol] + 1,2-dihexadecanoyl-sn-glycerol 3-phosphate [periplasm] + Phosphate [cytosol] | several | - | CLOINNGCF_964252455_00130 or CLOINNGCF_964252455_03360 or CLOINNGCF_964252455_05845 | -
Phosphatidylglycerol transport via ABC system (n-C16:0, periplasm) | ATP [cytosol] + H2O [cytosol] + Phosphatidylglycerol (dihexadecanoyl, n-C16:0) [cytosol] -> ADP [cytosol] + H+ [cytosol] + Phosphatidylglycerol (dihexadecanoyl, n-C16:0) [periplasm] + Phosphate [cytosol] | several | - | CLOINNGCF_964252455_00130 or CLOINNGCF_964252455_03360 or CLOINNGCF_964252455_05845 | -
Phosphatidylglycerophosphate transport via ABC system (n-C16:0, periplasm) | ATP [cytosol] + H2O [cytosol] + Phosphatidylglycerophosphate (dihexadecanoyl, n-C16:0) [cytosol] -> ADP [cytosol] + H+ [cytosol] + Phosphatidylglycerophosphate (dihexadecanoyl, n-C16:0) [periplasm] + Phosphate [cytosol] | several | - | CLOINNGCF_964252455_00130 or CLOINNGCF_964252455_03360 or CLOINNGCF_964252455_05845 | -
L-Prolinylglycine (Pro-Gly) transport via ABC system (periplasm) | ATP [cytosol] + H2O [cytosol] + L-Prolinylglycine [periplasm] -> ADP [cytosol] + H+ [cytosol] + Phosphate [cytosol] + L-Prolinylglycine [cytosol] | several | - | CLOINNGCF_964252455_09795 or CLOINNGCF_964252455_09800 or (CLOINNGCF_964252455_09795 and CLOINNGCF_964252455_09800) | -
R 3 Hydroxy acid transport diffusion C101   periplasm | 3 Hydroxy 4Z decenic acid [periplasm] <-> 3 Hydroxy 4Z decenic acid [cytosol] | several | - | - | -
Chromate transport via ABC system (periplasm) | ATP [cytosol] + Chromate [periplasm] + H2O [cytosol] -> ADP [cytosol] + Chromate [cytosol] + H+ [cytosol] + Phosphate [cytosol] | several | - | CLOINNGCF_964252455_07850 or CLOINNGCF_964252455_08445 | -
Chromate transport out via proton antiport (cytoplasm to periplasm) | Chromate [cytosol] + H+ [periplasm] -> Chromate [periplasm] + H+ [cytosol] | several | - | CLOINNGCF_964252455_19930 | -
L-cysteine export via ABC system (cytoplasm to periplasm) | ATP [cytosol] + L-Cysteine [cytosol] + H2O [cytosol] -> ADP [cytosol] + L-Cysteine [periplasm] + H+ [cytosol] + Phosphate [cytosol] | several | 3.6.3.21 | CLOINNGCF_964252455_11225 | -
L-cysteine uptake via ABC system (periplasm) | ATP [cytosol] + L-Cysteine [periplasm] + H2O [cytosol] -> ADP [cytosol] + L-Cysteine [cytosol] + H+ [cytosol] + Phosphate [cytosol] | several | 3.6.3.21 | CLOINNGCF_964252455_02845 or CLOINNGCF_964252455_05440 | -
L-cysteine export via facilitated transport | L-Cysteine [cytosol] -> L-Cysteine [periplasm] | several | - | CLOINNGCF_964252455_12865 or CLOINNGCF_964252455_19415 | -
Glutathione export via ABC system (cytoplasm to periplasm) | ATP [cytosol] + Reduced glutathione [cytosol] + H2O [cytosol] -> ADP [cytosol] + Reduced glutathione [periplasm] + H+ [cytosol] + Phosphate [cytosol] | several | - | CLOINNGCF_964252455_11225 | -
Reduced glutathione via ABC system (periplasm) | ATP [cytosol] + Reduced glutathione [periplasm] + H2O [cytosol] -> ADP [cytosol] + Reduced glutathione [cytosol] + H+ [cytosol] + Phosphate [cytosol] | several | - | CLOINNGCF_964252455_09800 | -
L-valine transport via ABC system (periplasm) | ATP [cytosol] + H2O [cytosol] + L-Valine [periplasm] -> ADP [cytosol] + H+ [cytosol] + Phosphate [cytosol] + L-Valine [cytosol] | several | - | CLOINNGCF_964252455_14485 or CLOINNGCF_964252455_14490 or (CLOINNGCF_964252455_14475 and CLOINNGCF_964252455_14485) or (CLOINNGCF_964252455_14485 and CLOINNGCF_964252455_14490) or (CLOINNGCF_964252455_14475 and CLOINNGCF_964252455_14485 and CLOINNGCF_964252455_14490) | -
L-valine transport out via proton antiport (periplasm) | H+ [periplasm] + L-Valine [cytosol] -> H+ [cytosol] + L-Valine [periplasm] | several | - | CLOINNGCF_964252455_09485 | -
L-valine reversible transport via proton symport (periplasm) | H+ [periplasm] + L-Valine [periplasm] -> H+ [cytosol] + L-Valine [cytosol] | several | - | CLOINNGCF_964252455_09485 | -

Subsystem: Transport, Inner Membrane